Methane metabolism in Lactiplantibacillus plantarum
Subsystem of Lactobacillus plantarum strain RI-266 (Tjmoutinho/Lactobacillus), a genome-scale metabolic model of Lactiplantibacillus plantarum. It holds 3 reactions and 5 genes.
The model file names no subsystems; reactions are grouped by the subsystem or pathway that their identifiers have in BiGG, VMH, KEGG or MetaCyc, so a group may be only a fragment of its pathway.

- ATP + D-fructose-6-phosphate ⇌ ADP + H+ + D-fructose-1,6-bisphosphate in the cytosol. ATP:D-fructose-6-phosphate 1-phosphotransferase (EC 2.7.1.11), encoded by 1590_._371_._peg_._2298 or (1590_._371_._peg_._1362 or 1590_._371_._peg_._2983).
- H2O + D-fructose-1,6-bisphosphate → Phosphate + D-fructose-6-phosphate in the cytosol. D-Fructose-1,6-bisphosphate 1-phosphohydrolase (EC 3.1.3.11), encoded by 1590_._371_._peg_._624.
- D-fructose-1,6-bisphosphate ⇌ Glycerone-phosphate + Glyceraldehyde3-phosphate in the cytosol. D-fructose-1,6-bisphosphate D-glyceraldehyde-3-phosphate-lyase (glycerone-phosphate-forming) (EC 4.1.2.13), encoded by 1590_._371_._peg_._1115.